ecModel (SysBioChalmers/EnzymeConstrained_humanModels): Artificial reactions
Organism: Homo sapiens
9 reactions.

- NADP+ [cytosol] + NADPH [nucleus] => NADP+ [nucleus] + NADPH [cytosol]. HMR_9725, no gene assigned.
- 11-cis-retinol [cytosol] + 18-hydroxy-all-trans-retinoate [cytosol] + 18-hydroxy-all-trans-retinoate [endoplasmic reticulum] + 4-hydroxyvitamin A1 [cytosol] + 4-hydroxyvitamin A1 [endoplasmic reticulum] + 4-OH-13-cis-retinal [cytosol] + 4-OH-13-cis-retinal [endoplasmic reticulum] + 4-OH-retinal [cytosol] + 4-OH-retinal [endoplasmic reticulum] + 4-oxo-13-cis-retinoate [endoplasmic reticulum] + 4-oxo-9-cis-retinal [cytosol] + 4-oxo-9-cis-retinal [endoplasmic reticulum] + 4-oxo-9-cis-retinoyl-beta-glucuronide [cytosol] + 4-oxo-9-cis-retinoyl-beta-glucuronide [endoplasmic reticulum] + 4-oxo-all-trans-retinoate [cytosol] + 4-oxo-all-trans-retinoate [endoplasmic reticulum] + 4-oxoretinol [cytosol] + 5,8-epoxy-13-cis-retinoate [cytosol] + 9-cis-retinol [cytosol] + N-retinylidene-N-retinylethanolamine [cytosol] => vitamin A derivatives [cytosol]. vitaminA, no gene assigned.
- N6-(lipoyl)lysine [cytosol] + biotin [cytosol] + CoA [cytosol] + cobamide-coenzyme [mitochondria] + cytochrome-C [mitochondria] + FADH2 [cytosol] + L-carnitine [cytosol] + NADH [cytosol] + NADPH [cytosol] + riboflavin [cytosol] + tetrahydrobiopterin [cytosol] + THF [cytosol] + ubiquinol [mitochondria] + 0.1 vitamin A derivatives [cytosol] + 0.1 vitamin D derivatives [cytosol] + 0.1 vitamin E derivatives [cytosol] => cofactors and vitamins [cytosol]. cofactors_vitamins, no gene assigned.
- alanine [cytosol] + arginine [cytosol] + asparagine [cytosol] + aspartate [cytosol] + cholesterol [cytosol] + cholesterol-ester pool [endoplasmic reticulum] + CL pool [cytosol] + cysteine [cytosol] + DNA [nucleus] + DNA-5-methylcytosine [nucleus] + glutamate [cytosol] + glutamine [cytosol] + glycine [cytosol] + histidine [cytosol] + isoleucine [cytosol] + leucine [cytosol] + lipid droplet [cytosol] + lysine [cytosol] + methionine [cytosol] + phenylalanine [cytosol] + phosphatidate-LD-TAG pool [cytosol] + PI pool [cytosol] + proline [cytosol] + RNA [cytosol] + serine [cytosol] + SM pool [cytosol] + threonine [cytosol] + tryptophan [cytosol] + tyrosine [cytosol] + valine [cytosol] + glycogen [cytosol] + cofactors and vitamins [cytosol] => biomass [cytosol]. biomass_components, no gene assigned.
- 24-oxo-1alpha,23,25-trihydroxyvitamin D3 [cytosol] + 24-oxo-1alpha,23,25-trihydroxyvitamin D3 [mitochondria] + 25-hydroxyvitamin D3-26,23-lactone [cytosol] + 25-hydroxyvitamin D3-26,23-lactone [mitochondria] => vitamin D derivatives [cytosol]. vitaminD, no gene assigned.
- 3-carboxy-alpha-chromanol + gamma-CEHC-glucuronide => vitamin E derivatives in the cytosol. vitaminE, no gene assigned.
- ATP + 0.1914 margaric acid + 0.1001 myristic acid + 0.0825 oleate + 1.0027 palmitate + 0.3868 pentadecylic acid + sn-glycerol-3-phosphate + 0.2365 stearate => AMP + PPi + phosphatidate in the cytosol. HMR_10017, no gene assigned.
- 150 ATP [cytosol] + 0.04 cholesterol [cytosol] + 0.09 DNA [nucleus] + 150 H2O [cytosol] + 0.11 RNA [cytosol] + 0.02 glycogen [cytosol] + 0.05 fatty acid pool [cytosol] + 0.01 heparan sulfate [cytosol] + 0.557 metabolite pool [cytosol] + 0.12 phosphatidyl pool [cytosol] + 4.71 protein pool [cytosol] => 150 ADP [cytosol] + 150 Pi [cytosol] + biomass [cytosol]. biomass_HepG2, no gene assigned.
- NADP+ [nucleus] + NADPH [cytosol] => NADP+ [cytosol] + NADPH [nucleus]. (reversible), no gene assigned.